sf301 (PaulineGHG/aucomana), a genome-scale metabolic model of an organism or community that the file does not name: subsystems with one or two reactions (part 5 of 7)

- NAD+ + ATP => H+ + NADP+ + ADP in the cytosol. ATP:NAD+ 2'-phosphotransferase, encoded by SF2674.
- NADPH [cytosol] + NAD+ [cytosol] + H+ [cytosol] <=> NADP+ [cytosol] + NADH [cytosol] + H+ [extracellular]. pyridine nucleotide transhydrogenase, encoded by (SF1623) or (SF1624).
Subsystem: NAD phosphorylation and transhydrogenation

- 5 H+ [cytosol] + a ubiquinone [cytosol] + NADH [cytosol] <=> 4 H+ [extracellular] + NAD+ [cytosol] + an ubiquinol [cytosol]. NADH dehydrogenase I, encoded by (SF2355) or (SF2362) or (SF2359) or (SF2354) or (SF2364) or (SF2360) or (SF2356) or (SF2352) or (SF2361) or (SF2353) or (SF2358) or (SF2357) or (SF2363) or (SF0824) or (SF1098) or (SF1113) or (SF3022).
- 2 an ubiquinol [cytosol] + dioxygen [cytosol] + 4 H+ [cytosol] => 2 a ubiquinone [cytosol] + 4 H+ [extracellular] + 2 H2O [cytosol]. probable third cytochrome oxidase, encoded by (SF0980) or (SF0563) or (SF0981) or (SF0564) or (SF3273).
Subsystem: NADH to cytochrome bd oxidase electron transfer I

- 5 H+ [cytosol] + a ubiquinone [cytosol] + NADH [cytosol] <=> 4 H+ [extracellular] + NAD+ [cytosol] + an ubiquinol [cytosol]. NADH dehydrogenase I, encoded by (SF2355) or (SF2362) or (SF2359) or (SF2354) or (SF2364) or (SF2360) or (SF2356) or (SF2352) or (SF2361) or (SF2353) or (SF2358) or (SF2357) or (SF2363) or (SF0824) or (SF1098) or (SF1113) or (SF3022).
- dioxygen [cytosol] + 5 H+ [cytosol] + 2 an ubiquinol [cytosol] => 2 H2O [cytosol] + 2 a ubiquinone [cytosol] + 5 H+ [extracellular]. cytochrome oxidase bd, encoded by (SF0371) or (SF0370) or (SF0369).
Subsystem: NADH to cytochrome bo oxidase electron transfer I

- NADH + menadione + H+ => NAD+ + menadiol in the cytosol. NADH dehydrogenase (quinone), encoded by (SF2364) or (SF2360) or (SF2361) or (SF2354) or (SF2363) or (SF2357) or (SF2356) or (SF2362) or (SF2358) or (SF2353) or (SF2359) or (SF2352) or (SF2355).
Subsystem: menaquinol-4 biosynthesis II

- NAD+ + H2O => AMP + β-nicotinamide D-ribonucleotide + 2 H+ in the cytosol. NAD+ phosphohydrolase, encoded by SF4068.
- β-nicotinamide D-ribonucleotide + H2O => 1-(β-D ribofuranosyl)nicotinamide + phosphate in the cytosol. Nicotinamide ribonucleotide phosphohydrolase, encoded by (SF2767) or (SF0425) or (SF4405) or (SF2367).
Subsystem: NAD salvage pathway III (to nicotinamide riboside)

- N-Acetyl-D-mannosamine + ATP => H+ + N-acetyl-D-mannosamine 6-phosphate + ADP in the cytosol. ATP:N-acyl-D-mannosamine 6-phosphotransferase, encoded by SF3258.
- N-acetyl-β-neuraminate 9-phosphate + H2O => N-acetyl-β-neuraminate + phosphate in the cytosol. N-Acetylneuraminate 9-phosphate phosphohydrolase, encoded by SF3238.
Subsystem: CMP-N-acetylneuraminate biosynthesis I (eukaryotes)

- nicotinamide + H2O => ammonium + nicotinate in the cytosol. Nicotinamide amidohydrolase, encoded by SF1455.
Subsystem: aldoxime degradation

- H+ + nitrate + NADH => nitrite + NAD+ + H2O in the cytosol. nitrate reductase 1, encoded by (SF1762) or (SF1229) or (SF1227) or (SF1228).
Subsystem: nitrate reduction II (assimilatory)

- H+ + nitrate + NADPH => nitrite + NADP+ + H2O in the cytosol. NADPH:nitrate oxidoreductase, encoded by (SF2289) or (SF2291) or (SF1228) or (SF1230) or (SF2290) or (SF1229) or (SF1227) or (SF2288) or (SF2287) or (SF2286).
- nitrite + 3 NAD(P)H + 5 H+ => ammonium + 3 NAD(P)+ + 2 H2O in the cytosol. nitrite reductase (NAD(P)H), encoded by (SF3385) or (SF3384).
Subsystem: nitrate reduction V (assimilatory)

- nitrite + a reduced c-type cytochrome + 2 H+ => H2O + an oxidized c-type cytochrome + nitric oxide in the cytosol. NITRITE-REDUCTASE-CYTOCHROME-RXN, encoded by SF3061.
Subsystem: nitrifier denitrification

- nitrite + a reduced c-type cytochrome + 2 H+ => H2O + an oxidized c-type cytochrome + nitric oxide in the cytosol. NITRITE-REDUCTASE-CYTOCHROME-RXN, encoded by SF3061.
Subsystem: ammonia oxidation II (anaerobic)

- nitrite + a reduced c-type cytochrome + 2 H+ => H2O + an oxidized c-type cytochrome + nitric oxide in the cytosol. NITRITE-REDUCTASE-CYTOCHROME-RXN, encoded by SF3061.
Subsystem: nitrite-dependent anaerobic methane oxidation

- nitrite + a reduced c-type cytochrome + 2 H+ => H2O + an oxidized c-type cytochrome + nitric oxide in the cytosol. NITRITE-REDUCTASE-CYTOCHROME-RXN, encoded by SF3061.
Subsystem: nitrate reduction VII (denitrification)

- 8 a reduced ferredoxin [iron-sulfur] cluster + N2 + 16 ATP + 16 H2O => 2 ammonium + 16 ADP + 16 phosphate + 6 H+ + 8 an oxidized ferredoxin [iron-sulfur] cluster + H2 in the cytosol. NITROGENASE-RXN, encoded by SF2178.
Subsystem: nitrogen fixation I (ferredoxin)

- ATP + 4-amino-2-methyl-5-pyrimidinemethanol => H+ + ADP + 4-amino-2-methyl-5-(phosphooxymethyl)pyrimidine in the cytosol. ATP:4-amino-5-hydroxymethyl-2-methylpyrimidine 5-phosphotransferase, encoded by (SF2473) or (SF2165).
- 4-amino-2-methyl-5-(phosphooxymethyl)pyrimidine + ATP => 4-amino-2-methyl-5-(diphosphooxymethyl)pyrimidine + ADP in the cytosol. phosphomethylpyrimidine kinase, encoded by SF2165.
Subsystem: hydroxymethylpyrimidine salvage

- L-ornithine + carbamoyl phosphate <=> H+ + L-citrulline + phosphate in the cytosol. ornithine carbamoyltransferase 1, encoded by SF4235.
Subsystem: L-ornithine degradation II (Stickland reaction)

- H+ + L-ornithine => CO2 + putrescine in the cytosol. ornithine decarboxylase isozyme, encoded by (SF0176) or (SF2962).
Subsystem: putrescine biosynthesis III

- H+ + L-ornithine => CO2 + putrescine in the cytosol. ornithine decarboxylase isozyme, encoded by (SF0176) or (SF2962).
Subsystem: superpathway of ornithine degradation

- L-ornithine + 2-oxoglutarate <=> L-glutamate + L-glutamate-5-semialdehyde in the cytosol. Ornithine--oxo-glutarate aminotransferase, encoded by SF3114.
Subsystem: L-arginine degradation I (arginase pathway)

- 2-hydroxy-4-oxobutane-1,2,4-tricarboxylate <=> pyruvate + oxaloacetate in the cytosol. 4-Hydroxy-4-carboxymethyl-2-oxoglutarate pyruvate-lyase, encoded by SF3152.
- oxaloacetate + H+ => pyruvate + CO2 in the cytosol. Oxaloacetate carboxy-lyase, encoded by (SF2505) or (SF1860) or (SF1746).
Subsystem: methylgallate degradation

- oxaloacetate + H+ => pyruvate + CO2 in the cytosol. Oxaloacetate carboxy-lyase, encoded by (SF2505) or (SF1860) or (SF1746).
Subsystem: syringate degradation

- 2-hydroxy-4-oxobutane-1,2,4-tricarboxylate <=> pyruvate + oxaloacetate in the cytosol. 4-Hydroxy-4-carboxymethyl-2-oxoglutarate pyruvate-lyase, encoded by SF3152.
- oxaloacetate + H+ => pyruvate + CO2 in the cytosol. Oxaloacetate carboxy-lyase, encoded by (SF2505) or (SF1860) or (SF1746).
Subsystem: protocatechuate degradation I (meta-cleavage pathway)

- H+ + oxalyl-CoA => CO2 + formyl-CoA in the cytosol. Oxalyl-CoA carboxy-lyase, encoded by SF2440.
- formyl-CoA + oxalate <=> formate + oxalyl-CoA in the cytosol. formyl-CoA:oxalate CoA-transferase, encoded by SF2441.
Subsystem: oxalate degradation II

- chorismate + L-glutamine <=> 4-amino-4-deoxychorismate + L-glutamate in the cytosol. p-aminobenzoate synthetase, component II, encoded by (SF1416) or (SF3379) or (SF3457).
Subsystem: chloramphenicol biosynthesis

- (R)-pantothenate + ATP => H+ + (R)-4'-phosphopantothenate + ADP in the cytosol. pantothenate kinase, encoded by (SF2918) or (SF4052).
Subsystem: phosphopantothenate biosynthesis II

- (R)-pantothenate + ATP => H+ + (R)-4'-phosphopantothenate + ADP in the cytosol. pantothenate kinase, encoded by (SF2918) or (SF4052).
Subsystem: superpathway of coenzyme A biosynthesis III (mammals)

- phosphoenolpyruvate + hydrogencarbonate => phosphate + oxaloacetate in the cytosol. phosphoenolpyruvate carboxylase, encoded by SF4033.
Subsystem: Methanobacterium thermoautotrophicum biosynthetic metabolism

- phosphoenolpyruvate + hydrogencarbonate => phosphate + oxaloacetate in the cytosol. phosphoenolpyruvate carboxylase, encoded by SF4033.
- hydrogencarbonate + H+ <=> CO2 + H2O in the cytosol. Carbonic acid hydro-lyase, encoded by (SF0032) or (SF0123) or (SF1209).
Subsystem: CO2 fixation into oxaloacetate (anaplerotic)

- D-glucopyranose 6-phosphate <=> β-D-fructofuranose 6-phosphate in the cytosol. glucosephosphate isomerase, encoded by SF4180.
Subsystem: D-sorbitol biosynthesis I

- α-D-glucopyranose 1-phosphate <=> D-glucopyranose 6-phosphate in the cytosol. phosphoglucomutase, encoded by (SF3216) or (SF0605).
- D-glucopyranose 6-phosphate <=> β-D-fructofuranose 6-phosphate in the cytosol. glucosephosphate isomerase, encoded by SF4180.
Subsystem: chitin biosynthesis

- D-glucopyranose 6-phosphate <=> β-D-fructofuranose 6-phosphate in the cytosol. glucosephosphate isomerase, encoded by SF4180.
Subsystem: sucrose biosynthesis III

- 3-phospho-D-glycerate + NAD+ <=> H+ + 3-phosphooxypyruvate + NADH in the cytosol. D-3-phosphoglycerate dehydrogenase, encoded by SF2898.
- O-phospho-L-serine + 2-oxoglutarate <=> L-glutamate + 3-phosphooxypyruvate in the cytosol. 3-phosphoserine aminotransferase, encoded by (SF0902) or (SF0844).
Subsystem: L-cysteine biosynthesis IX (Trichomonas vaginalis)

- a CDP-diacylglycerol + sn-glycerol 3-phosphate => CMP + 1-(3-sn-phosphatidyl)-sn-glycerol 3-phosphate + H+ in the cytosol. phosphatidylglycerophosphate synthetase, CDP-1,2-diacyl-sn-glycero-3-phosphate phosphatidyl transferase, encoded by (SF1467) or (SF1810) or (SF1955).
- 1-(3-sn-phosphatidyl)-sn-glycerol 3-phosphate + H2O => an L-1-phosphatidyl-sn-glycerol + phosphate in the cytosol. phosphatidylglycerophosphatase, encoded by (SF1282) or (SF0355) or (SF2261).
Subsystem: cardiolipin biosynthesis III

- a CDP-diacylglycerol + sn-glycerol 3-phosphate => CMP + 1-(3-sn-phosphatidyl)-sn-glycerol 3-phosphate + H+ in the cytosol. phosphatidylglycerophosphate synthetase, CDP-1,2-diacyl-sn-glycero-3-phosphate phosphatidyl transferase, encoded by (SF1467) or (SF1810) or (SF1955).
- 1-(3-sn-phosphatidyl)-sn-glycerol 3-phosphate + H2O => an L-1-phosphatidyl-sn-glycerol + phosphate in the cytosol. phosphatidylglycerophosphatase, encoded by (SF1282) or (SF0355) or (SF2261).
Subsystem: phosphatidylglycerol biosynthesis II (non-plastidic)

- a CDP-diacylglycerol + sn-glycerol 3-phosphate => CMP + 1-(3-sn-phosphatidyl)-sn-glycerol 3-phosphate + H+ in the cytosol. phosphatidylglycerophosphate synthetase, CDP-1,2-diacyl-sn-glycero-3-phosphate phosphatidyl transferase, encoded by (SF1467) or (SF1810) or (SF1955).
- 1-(3-sn-phosphatidyl)-sn-glycerol 3-phosphate + H2O => an L-1-phosphatidyl-sn-glycerol + phosphate in the cytosol. phosphatidylglycerophosphatase, encoded by (SF1282) or (SF0355) or (SF2261).
Subsystem: cardiolipin biosynthesis II

- a CDP-diacylglycerol + sn-glycerol 3-phosphate => CMP + 1-(3-sn-phosphatidyl)-sn-glycerol 3-phosphate + H+ in the cytosol. phosphatidylglycerophosphate synthetase, CDP-1,2-diacyl-sn-glycero-3-phosphate phosphatidyl transferase, encoded by (SF1467) or (SF1810) or (SF1955).
- 1-(3-sn-phosphatidyl)-sn-glycerol 3-phosphate + H2O => an L-1-phosphatidyl-sn-glycerol + phosphate in the cytosol. phosphatidylglycerophosphatase, encoded by (SF1282) or (SF0355) or (SF2261).
Subsystem: phosphatidylglycerol biosynthesis I (plastidic)

- phosphate + acetyl-CoA <=> acetyl phosphate + CoA in the cytosol. phosphotransacetylase, encoded by (SF2373) or (SF2586) or (SF2505).
Subsystem: sulfolactate degradation II

- phosphate + acetyl-CoA <=> acetyl phosphate + CoA in the cytosol. phosphotransacetylase, encoded by (SF2373) or (SF2586) or (SF2505).
Subsystem: sulfoacetaldehyde degradation I

- a CDP-diacylglycerol + L-serine => CMP + a 3-sn-phosphatidyl-L-serine + H+ in the cytosol. phosphatidylserine synthase, encoded by SF2647.
- a 3-sn-phosphatidyl-L-serine + H+ => an L-1-phosphatidylethanolamine + CO2 in the cytosol. phosphatidylserine decarboxylase, encoded by SF4318.
Subsystem: phosphatidylethanolamine biosynthesis I

- a CDP-diacylglycerol + L-serine => CMP + a 3-sn-phosphatidyl-L-serine + H+ in the cytosol. phosphatidylserine synthase, encoded by SF2647.
Subsystem: superpathway of phospholipid biosynthesis II (plants)

- a 1-phosphatidyl-1D-myo-inositol 4,5-bisphosphate + H2O => a 1-phosphatidyl-1D-myo-inositol 4-phosphate + phosphate in the cytosol. IP3 phosphatase, encoded by SF2467.
Subsystem: 3-phosphoinositide degradation

- α-D-glucopyranose 1-phosphate <=> D-glucopyranose 6-phosphate in the cytosol. phosphoglucomutase, encoded by (SF3216) or (SF0605).
- a maltodextrin + D-glucopyranose <=> a maltodextrin + maltose in the cytosol. 4-α-glucosyltransferase, encoded by SF3439.
Subsystem: starch degradation V

- α-D-glucopyranose 1-phosphate <=> D-glucopyranose 6-phosphate in the cytosol. phosphoglucomutase, encoded by (SF3216) or (SF0605).
Subsystem: CDP-6-deoxy-D-gulose biosynthesis

- a phosphatidylcholine + H2O => a 2-acyl-sn-glycero-3-phosphocholine + a fatty acid + H+ in the cytosol. outer membrane phospholipase A, encoded by SF3899.
- a phosphatidylcholine + H2O => a 1-acyl-sn-glycero-3-phosphocholine + a fatty acid + H+ in the cytosol. Lecithinase A, encoded by (SF1234) or (SF3899) or (SF4409).
Subsystem: phospholipases

- H+ + prephenate <=> H2O + 3-phenyl-2-oxopropanoate + CO2 in the cytosol. chorismate mutase-P and prephenate dehydratase, encoded by (SF2660) or (SF2659).
- L-tyrosine + 3-phenyl-2-oxopropanoate <=> 3-(4-hydroxyphenyl)pyruvate + L-phenylalanine in the cytosol. Aminotransferase, encoded by SF4151.
Subsystem: L-phenylalanine biosynthesis III (cytosolic, plants)

- prephenate + NAD+ => NADH + CO2 + 3-(4-hydroxyphenyl)pyruvate in the cytosol. chorismate mutase-T and prephenate dehydrogenase, encoded by SF2660.
Subsystem: 3-dimethylallyl-4-hydroxybenzoate biosynthesis

- an oxidized glutaredoxin + 2 glutathione => a glutaredoxin dithiol + glutathione disulfide in the cytosol. glutaredoxin reductase (glutathione), no gene assigned.
- a protein with a disulfide bond + a glutaredoxin dithiol => a protein with reduced L-cysteine residues + an oxidized glutaredoxin in the cytosol. glutaredoxin1 redox coenzyme for glutathione-dependent ribonucleotide reductase, encoded by (SF0802) or (SF3649) or (SF1174) or (SF1070).
Subsystem: glutathione-glutaredoxin redox reactions

- propanoate + ATP <=> propanoyl phosphate + ADP in the cytosol. acetate kinase, encoded by (SF3155) or (SF2372) or (SF1859).
- 1-propanal + NADH + H+ => propan-1-ol + NAD+ in the cytosol. alcohol dehydrogenase, encoded by SF1747.
Subsystem: (S)-propane-1,2-diol degradation

- ATP + D-ribose 5-phosphate <=> H+ + AMP + 5-phospho-α-D-ribose 1-diphosphate in the cytosol. phosphoribosylpyrophosphate synthetase, encoded by SF1210.
Subsystem: PRPP biosynthesis

- 4-amino-2-methyl-5-(phosphooxymethyl)pyrimidine + ATP => 4-amino-2-methyl-5-(diphosphooxymethyl)pyrimidine + ADP in the cytosol. phosphomethylpyrimidine kinase, encoded by SF2165.
Subsystem: 4-amino-2-methyl-5-diphosphomethylpyrimidine biosynthesis

- 2 an oxidized ferredoxin [iron-sulfur] cluster + pyruvate + CoA <=> acetyl-CoA + CO2 + H+ + 2 a reduced ferredoxin [iron-sulfur] cluster in the cytosol. pyruvate oxidoreductase, encoded by SF0994.
- formate + acetyl-CoA <=> pyruvate + CoA in the cytosol. probable formate acetyltransferase 3, encoded by (SF0773) or (SF0898) or (SF3154) or (SF4028) or (SF2641).
Subsystem: reductive monocarboxylic acid cycle

- 2 an oxidized ferredoxin [iron-sulfur] cluster + pyruvate + CoA <=> acetyl-CoA + CO2 + H+ + 2 a reduced ferredoxin [iron-sulfur] cluster in the cytosol. pyruvate oxidoreductase, encoded by SF0994.
Subsystem: pyruvate fermentation to acetate I

- 2 an oxidized ferredoxin [iron-sulfur] cluster + pyruvate + CoA <=> acetyl-CoA + CO2 + H+ + 2 a reduced ferredoxin [iron-sulfur] cluster in the cytosol. pyruvate oxidoreductase, encoded by SF0994.
- succinate + CoA + ATP <=> succinyl-CoA + ADP + phosphate in the cytosol. succinyl-CoA synthetase, encoded by (SF0568) or (SF0569).
Subsystem: pyruvate fermentation to acetate VI

- 2 an oxidized ferredoxin [iron-sulfur] cluster + pyruvate + CoA <=> acetyl-CoA + CO2 + H+ + 2 a reduced ferredoxin [iron-sulfur] cluster in the cytosol. pyruvate oxidoreductase, encoded by SF0994.
Subsystem: PWY-8275

- 2 an oxidized ferredoxin [iron-sulfur] cluster + pyruvate + CoA <=> acetyl-CoA + CO2 + H+ + 2 a reduced ferredoxin [iron-sulfur] cluster in the cytosol. pyruvate oxidoreductase, encoded by SF0994.
Subsystem: PWY-8189

- 2 an oxidized ferredoxin [iron-sulfur] cluster + pyruvate + CoA <=> acetyl-CoA + CO2 + H+ + 2 a reduced ferredoxin [iron-sulfur] cluster in the cytosol. pyruvate oxidoreductase, encoded by SF0994.
Subsystem: pyruvate fermentation to acetate VII

- pyruvate + CoA + NAD+ => CO2 + NADH + acetyl-CoA in the cytosol. pyruvate dehydrogenase (d, encoded by (SF0826) or (SF0112) or (SF0111).
Subsystem: superpathway of glycolysis, pyruvate dehydrogenase, TCA, and glyoxylate bypass

- pyruvate + CoA + NAD+ => CO2 + NADH + acetyl-CoA in the cytosol. pyruvate dehydrogenase (d, encoded by (SF0826) or (SF0112) or (SF0111).
- succinate + CoA + ATP <=> succinyl-CoA + ADP + phosphate in the cytosol. succinyl-CoA synthetase, encoded by (SF0568) or (SF0569).
Subsystem: pyruvate fermentation to acetate V

- quercetin + dioxygen => 2-protocatechuoylphloroglucinolcarboxylate + carbon monoxide in the cytosol. quercetin:oxygen 2,3-oxidoreductase (decyclizing), encoded by SF3148.
Subsystem: rutin degradation

- queuine + a guanine34 in tRNA => a queuosine34 in tRNA + guanine in the cytosol. Q-insertase, encoded by SF0343.
Subsystem: queuosine biosynthesis II (queuine salvage)

- (R)-citramalate <=> citraconate + H2O in the cytosol. isopropylmalate isomerase subunit, encoded by SF0066.
Subsystem: 2,5-xylenol and 3,5-xylenol degradation

- hexulose 6-phosphate <=> D-ribulose 5-phosphate + formaldehyde in the cytosol. probable hexulose-6-phosphate synthase, encoded by SF4351.
Subsystem: pentose phosphate pathway (oxidative branch) II

- L-methionine + a 2-oxo carboxylate <=> 4-(methylsulfanyl)-2-oxobutanoate + a proteinogenic amino acid in the cytosol. L-methionine:2-oxo-acid aminotransferase, encoded by SF0515.
Subsystem: L-homomethionine biosynthesis

- L-methionine + a 2-oxo carboxylate <=> 4-(methylsulfanyl)-2-oxobutanoate + a proteinogenic amino acid in the cytosol. L-methionine:2-oxo-acid aminotransferase, encoded by SF0515.
Subsystem: dimethylsulfoniopropanoate biosynthesis III (algae and phytoplankton)

- NAD(P)H + keto-L-sorbose 1-phosphate + H+ <=> NAD(P)+ + D-sorbitol 6-phosphate in the cytosol. putative L-sorbose-1-P-reductase, encoded by (SF2921) or (SF4088).
- D-sorbitol 6-phosphate + NAD+ <=> NADH + H+ + keto-D-fructose 6-phosphate in the cytosol. putative sorbitol-6-phosphate 2-dehydrogenase, encoded by (SF4093) or (SF2728).
Subsystem: L-sorbose degradation

- acrylamide + H2O => ammonium + acrylate in the cytosol. Acrylamidase, encoded by (SF4339) or (SF3078) or (SF0655) or (SF2828) or (SF3035) or (SF0922) or (SF0269).
Subsystem: acrylonitrile degradation I

- a menaquinol + fumarate <=> a menaquinone + succinate in the cytosol. fumarate reductase, anaerobic, encoded by (SF4309) or (SF4311) or (SF4312) or (SF4310).
Subsystem: NADH to fumarate electron transfer

- a menaquinol + fumarate <=> a menaquinone + succinate in the cytosol. fumarate reductase, anaerobic, encoded by (SF4309) or (SF4311) or (SF4312) or (SF4310).
- a menaquinone + sn-glycerol 3-phosphate => a menaquinol + glycerone phosphate in the cytosol. sn-glycerol-3-phosphate dehydrogenase (anaerobic), large subunit, encoded by (SF2325) or (SF2324) or (SF2323) or (SF3448).
Subsystem: glycerol-3-phosphate to fumarate electron transfer

- a menaquinol + fumarate <=> a menaquinone + succinate in the cytosol. fumarate reductase, anaerobic, encoded by (SF4309) or (SF4311) or (SF4312) or (SF4310).
- a menaquinone [cytosol] + 2 H+ [cytosol] + H2 [extracellular] <=> a menaquinol [cytosol] + 2 H+ [extracellular]. hydrogen:menaquinone oxidoreductase, encoded by (SF3044) or (SF3043) or (SF3042) or (SF3041) or (SF0975) or (SF3037) or (SF3039) or (SF1698) or (SF1064) or (SF1794) or (SF0974) or (SF0973).
Subsystem: hydrogen to fumarate electron transfer

- riboflavin + ATP => H+ + FMN + ADP in the cytosol. ATP:riboflavin 5'-phosphotransferase, encoded by SF0021.
Subsystem: roseoflavin biosynthesis

- D-ribofuranose + ATP => H+ + D-ribofuranose 5-phosphate + ADP in the cytosol. ribokinase, encoded by (SF3835) or (SF2245).
Subsystem: ribose phosphorylation

- acetyl-CoA + putrescine => N-acetylputrescine + CoA + H+ in the cytosol. Acetyl-CoA:alkane-alpha,omega-diamine N-acetyltransferase, encoded by predicted_EC042_1731_vs_AE005674.2;predicted_LF82_2163_vs_AE005674.2;predicted_UTI89_C1771_vs_AE005674.2;predicted_EcHS_A1657_vs_AE005674.2;predicted_ECIAI1_1634_vs_AE005674.2;predicted_c1974_vs_AE005674.2.
Subsystem: putrescine degradation III

- O-ureido-L-homoserine + L-aspartate + ATP => H+ + canavaninosuccinate + AMP + diphosphate in the cytosol. argininosuccinate synthetase, encoded by SF3213.
- canavaninosuccinate => L-canavanine + fumarate in the cytosol. argininosuccinate lyase, encoded by (SF4181) or (SF4037).
Subsystem: canavanine biosynthesis

- (3E)-2-chloro-5-oxohex-3-enedioate + H+ => (3E)-5-chloro-2-oxopent-3-enoate + CO2 in the cytosol. 2-oxopent-5-chloro-3-enoate decarboxylase, encoded by SF4380.
Subsystem: 4-chloronitrobenzene degradation

- (+)-7-epi-jasmonoyl-CoA + H2O => H+ + (+)-7-epi-jasmonate + CoA in the cytosol. RXN-10708, encoded by (SF0397) or (SF1256) or (SF0561).
Subsystem: jasmonic acid biosynthesis

- L-phenylalanine + 2-oxoglutarate <=> 3-phenyl-2-oxopropanoate + L-glutamate in the cytosol. aspartate aminotransferase, encoded by (SF4151) or (SF0925) or (SF0900) or (SF2366) or (SF2445).
- 2-phenylethanol + NAD+ <=> H+ + phenylacetaldehyde + NADH in the cytosol. Phenylethylalcohol:NAD+ oxidoreductase, encoded by (SF1240) or (SF1747) or (SF3627).
Subsystem: L-phenylalanine degradation III

- L-phenylalanine + 2-oxoglutarate <=> 3-phenyl-2-oxopropanoate + L-glutamate in the cytosol. aspartate aminotransferase, encoded by (SF4151) or (SF0925) or (SF0900) or (SF2366) or (SF2445).
Subsystem: L-phenylalanine degradation II (anaerobic)

- L-phenylalanine + 2-oxoglutarate <=> 3-phenyl-2-oxopropanoate + L-glutamate in the cytosol. aspartate aminotransferase, encoded by (SF4151) or (SF0925) or (SF0900) or (SF2366) or (SF2445).
Subsystem: L-phenylalanine degradation IV (mammalian, via side chain)

- L-phenylalanine + 2-oxoglutarate <=> 3-phenyl-2-oxopropanoate + L-glutamate in the cytosol. aspartate aminotransferase, encoded by (SF4151) or (SF0925) or (SF0900) or (SF2366) or (SF2445).
Subsystem: L-phenylalanine degradation VI (Stickland reaction)

- 2 S-sulfanylglutathione + a reduced unknown two electron carrier <=> bisorganyltrisulfane + hydrogen sulfide + an oxidized unknown electron carrier in the cytosol. RXN-10851, no gene assigned.
Subsystem: superpathway of sulfide oxidation (Acidithiobacillus ferrooxidans)

- phytate + H2O => phosphate + D-myo-inositol (1,2,3,4,5)-pentakisphosphate in the cytosol. 6-phytase, encoded by SF0982.
Subsystem: phytate degradation II

- 1D-myo-inositol 4-monophosphate + H2O => myo-inositol + phosphate in the cytosol. myo-Inositol 4-phosphate phosphahydrolase, encoded by (SF2580) or (SF1006).
Subsystem: D-myo-inositol (1,4,5)-trisphosphate degradation

- 5,6-dihydrothymine + NADP+ <=> thymine + NADPH + H+ in the cytosol. 5,6-Dihydrothymine:NADP+ oxidoreductase, encoded by predicted_UTI89_C2420_vs_AE005674.2.
Subsystem: thymine degradation

- H2O + benzylbenzoate <=> H+ + benzoate + benzyl alcohol in the cytosol. putative enzyme in biotin precursor biosynthesis, encoded by SF3435.
Subsystem: salicortin biosynthesis

- H2O + benzylbenzoate <=> H+ + benzoate + benzyl alcohol in the cytosol. putative enzyme in biotin precursor biosynthesis, encoded by SF3435.
Subsystem: benzoate biosynthesis I (CoA-dependent, beta-oxidative)

- a pimeloyl-[acp] + L-alanine + H+ => (8S)-8-amino-7-oxononanoate + CO2 + a soluble [acyl-carrier protein] in the cytosol. 8-amino-7-oxononanoate synthase, encoded by (SF3025) or (SF0726).
Subsystem: 8-amino-7-oxononanoate biosynthesis II

- a pimeloyl-[acp] + L-alanine + H+ => (8S)-8-amino-7-oxononanoate + CO2 + a soluble [acyl-carrier protein] in the cytosol. 8-amino-7-oxononanoate synthase, encoded by (SF3025) or (SF0726).
Subsystem: 8-amino-7-oxononanoate biosynthesis IV

- pyruvate + H2O + a ubiquinone => CO2 + an ubiquinol + acetate in the cytosol. pyruvate oxidase, encoded by SF0826.
- 2 an ubiquinol [cytosol] + dioxygen [cytosol] + 4 H+ [cytosol] => 2 a ubiquinone [cytosol] + 4 H+ [extracellular] + 2 H2O [cytosol]. probable third cytochrome oxidase, encoded by (SF0980) or (SF0563) or (SF0981) or (SF0564) or (SF3273).
Subsystem: pyruvate to cytochrome bd oxidase electron transfer

- pyruvate + H2O + a ubiquinone => CO2 + an ubiquinol + acetate in the cytosol. pyruvate oxidase, encoded by SF0826.
- dioxygen [cytosol] + 5 H+ [cytosol] + 2 an ubiquinol [cytosol] => 2 H2O [cytosol] + 2 a ubiquinone [cytosol] + 5 H+ [extracellular]. cytochrome oxidase bd, encoded by (SF0371) or (SF0370) or (SF0369).
Subsystem: pyruvate to cytochrome bo oxidase electron transfer

- L-cysteate + 2-oxoglutarate <=> 3-sulfopyruvate + L-glutamate in the cytosol. aspartate aminotransferase, encoded by (SF2366) or (SF0925) or (SF2445).
Subsystem: sulfolactate degradation III

- L-cysteate + 2-oxoglutarate <=> 3-sulfopyruvate + L-glutamate in the cytosol. aspartate aminotransferase, encoded by (SF2366) or (SF0925) or (SF2445).
Subsystem: coenzyme M biosynthesis II

- L-cysteate + 2-oxoglutarate <=> 3-sulfopyruvate + L-glutamate in the cytosol. aspartate aminotransferase, encoded by (SF2366) or (SF0925) or (SF2445).
Subsystem: (R)-cysteate degradation

- UDP-α-D-glucose + di-trans,octa-cis-undecaprenyl phosphate => UMP + α-D-Glc-PP-Und in the cytosol. putative colanic acid biosynthsis UDP-glucose lipid carrier transferase, encoded by SF2110.
Subsystem: xanthan biosynthesis

- UDP-α-D-glucose + di-trans,octa-cis-undecaprenyl phosphate => UMP + α-D-Glc-PP-Und in the cytosol. putative colanic acid biosynthsis UDP-glucose lipid carrier transferase, encoded by SF2110.
Subsystem: acetan biosynthesis

- cinnamate + NADH + dioxygen + H+ => (2E)-3-(5,6-dihydroxycyclohexa-1,3-dien-1-yl)prop-2-enoate + NAD+ in the cytosol. ferredoxin subunit of phenylpropionate dioxygenase, encoded by (SF2587) or (SF2586) or (SF2585).
- (2E)-3-(5,6-dihydroxycyclohexa-1,3-dien-1-yl)prop-2-enoate + NAD+ => NADH + H+ + 2,3-dihydroxy-trans-cinnamate in the cytosol. 2,3-dihydroxy-2,3-dihydrophenylpropionate dehydrogenase, encoded by SF2588.
Subsystem: cinnamate and 3-hydroxycinnamate degradation to 2-hydroxypentadienoate

- galactitol + NADP+ <=> NADPH + H+ + Galactose in the cytosol. putative aldose reductase, encoded by SF0192.
Subsystem: D-galactose degradation IV

- a reduced hydrogenase 3 + H+ => H2 + an oxidized hydrogenase 3 in the cytosol. hydrogenase, encoded by (SF2738) or (SF2741) or (SF2740) or (SF2739) or (SF2533) or (SF2530 and SF2738) or (SF2531).
Subsystem: hydrogen production V

- a plastoquinone + NAD(P)H + H+ <=> NAD(P)+ + a plastoquinol in the cytosol. NAD(P)H dehydrogenase (plastoquinone), encoded by SF3068.
Subsystem: superpathway of photosynthetic hydrogen production

- 6-amino-6-deoxyfutalosine + H2O => dehypoxanthine futalosine + adenine in the cytosol. 6-amino-6-deoxyfutalosine hydrolase, encoded by SF0151.
Subsystem: 1,4-dihydroxy-6-naphthoate biosynthesis II

- S-adenosyl-L-methionine + a guanine10 in tRNA => S-adenosyl-L-homocysteine + H+ + an N2-methylguanine10 in tRNA in the cytosol. N(2),N(2)-dimethylguanosine tRNA methyltransferase, encoded by SF3691.
- S-adenosyl-L-methionine + guanine37 in tRNAPhe => an N1-methylguanine37 in tRNAPhe + S-adenosyl-L-homocysteine + H+ in the cytosol. RXN-14517, encoded by SF2667.
Subsystem: tRNA methylation (yeast)

- a glucan + maltotriose <=> a glucan + D-glucopyranose in the cytosol. 4-alpha-glucanotransferase (amylomaltase), encoded by SF3439.
Subsystem: starch degradation II

- FMN + NADPH + 2 H+ => FMNH2 + NADP+ in the cytosol. FMNH2:NADP+ oxidoreductase, encoded by (SF3920) or (SF0936) or (SF3747) or (SF1010) or (SF2780).
- an alkylsulfonate + FMNH2 + dioxygen => an aldehyde + sulfite + H2O + FMN + 2 H+ in the cytosol. SsuD, encoded by SF0934.
Subsystem: two-component alkanesulfonate monooxygenase

- 2-(2-carboxy-4-methylthiazol-5-yl)ethyl phosphate + 4-amino-2-methyl-5-(diphosphooxymethyl)pyrimidine + 2 H+ => thiamine phosphate + CO2 + diphosphate in the cytosol. 2-methyl-4-amino-5-hydroxymethylpyrimidine-diphosphate:2-(2-carboxy-4-methylthiazol-5-yl)ethyl phosphate 2-methyl-4-aminopyrimidine-5-methenyltransferase, encoded by SF4065.
- thiamine phosphate + ATP => thiamine diphosphate + ADP in the cytosol. thiamin-monophosphate kinase, encoded by SF0354.
Subsystem: thiamine diphosphate biosynthesis II (Bacillus)

- 2-(2-carboxy-4-methylthiazol-5-yl)ethyl phosphate + 4-amino-2-methyl-5-(diphosphooxymethyl)pyrimidine + 2 H+ => thiamine phosphate + CO2 + diphosphate in the cytosol. 2-methyl-4-amino-5-hydroxymethylpyrimidine-diphosphate:2-(2-carboxy-4-methylthiazol-5-yl)ethyl phosphate 2-methyl-4-aminopyrimidine-5-methenyltransferase, encoded by SF4065.
Subsystem: thiamine diphosphate biosynthesis III (Staphylococcus)

- 2-[(2R,5Z)-2-carboxy-4-methylthiazol-5(2H)-ylidene]ethyl phosphate + 4-amino-2-methyl-5-(diphosphooxymethyl)pyrimidine + 2 H+ => thiamine phosphate + CO2 + diphosphate in the cytosol. thiamin phosphate synthase, encoded by SF4065.
- thiamine phosphate + ATP => thiamine diphosphate + ADP in the cytosol. thiamin-monophosphate kinase, encoded by SF0354.
Subsystem: thiamine diphosphate biosynthesis I (E. coli)

- selenate + ATP + H+ => diphosphate + adenosine 5'-phosphoselenate in the cytosol. ATP-sulfurylase (ATP:sulfate adenylyltransferase), encoded by (SF2774) or (SF2775).
- selenite + 4 glutathione + 2 H+ => 3 H2O + selenodiglutathione + glutathione disulfide in the cytosol. Painter reaction, no gene assigned.
Subsystem: selenate reduction

- NADH + H2O => (S)-NADHX in the cytosol. RXN-12753, no gene assigned.
- NADH + H2O => (R)-NADHX in the cytosol. RXN-12754, no gene assigned.
Subsystem: NADH repair (prokaryotes)

- NADH + H2O => (S)-NADHX in the cytosol. RXN-12753, no gene assigned.
- NADH + H2O => (R)-NADHX in the cytosol. RXN-12754, no gene assigned.
Subsystem: NADH repair

- an octanoyl-[acp] + [glycine cleavage system lipoyl-carrier protein]-L-lysine => a soluble [acyl-carrier protein] + H+ + a [glycine-cleavage complex H protein] N6-octanoyl-L-lysine in the cytosol. octanoyl:GcvH transferase, encoded by SF0651.
- a [lipoyl-carrier protein] N6-octanoyl-L-lysine + 2 a reduced ferredoxin [iron-sulfur] cluster + 2 S-adenosyl-L-methionine + an [Fe-S] cluster scaffold protein carrying a [4Fe-4S]+2 cluster + 6 H+ => a [lipoyl-carrier protein]-N6-[(R)-dihydrolipoyl]-L-lysine + 2 5'-deoxyadenosine + 2 L-methionine + an [Fe-S] cluster scaffold protein + 2 S2- + 4 Fe2+ + 2 an oxidized ferredoxin [iron-sulfur] cluster in the cytosol. LS, encoded by SF0653.
Subsystem: lipoate biosynthesis and incorporation III (Bacillus)

- H+ + (R)-lipoate + ATP => [(R)-lipoyl]adenylate + diphosphate in the cytosol. ATP:lipoate adenylyltransferase, encoded by predicted_EcHS_A4621_vs_AE005674.2;predicted_ECIAI1_4609_vs_AE005674.2;predicted_UTI89_C5157_vs_AE005674.2;predicted_c5471_vs_AE005674.2;predicted_LF82_1219_vs_AE005674.2;predicted_EC042_4883_vs_AE005674.2.
- [(R)-lipoyl]adenylate + [glycine cleavage system lipoyl-carrier protein]-L-lysine => a [glycine-cleavage complex H protein] N6-[(R)-lipoyl]-L-lysine + AMP + 2 H+ in the cytosol. lipoate-protein ligase, encoded by predicted_EcHS_A4621_vs_AE005674.2;predicted_ECIAI1_4609_vs_AE005674.2;predicted_UTI89_C5157_vs_AE005674.2;predicted_c5471_vs_AE005674.2;predicted_LF82_1219_vs_AE005674.2;predicted_EC042_4883_vs_AE005674.2.
Subsystem: lipoate salvage II

- 4-acetoxyphenol + H2O => hydroquinone + acetate + H+ in the cytosol. putative enzyme in biotin precursor biosynthesis, encoded by SF3435.
Subsystem: 4-hydroxyacetophenone degradation

- UDP-N-acetyl-α-D-glucosamine => UDP-2-acetamido-2,6-dideoxy-α-D-xylo-hex-4-ulose + H2O in the cytosol. polysaccharide biosynthesis protein, encoded by (SF2109) or (SF3866) or (SF3030) or (SF2100).
Subsystem: UDP-N,N'-diacetylbacillosamine biosynthesis

- UDP-N-acetyl-α-D-glucosamine => UDP-2-acetamido-2,6-dideoxy-α-D-xylo-hex-4-ulose + H2O in the cytosol. polysaccharide biosynthesis protein, encoded by (SF2109) or (SF3866) or (SF3030) or (SF2100).
Subsystem: UDP-yelosamine biosynthesis

- UDP-N-acetyl-α-D-glucosamine => UDP-2-acetamido-2,6-dideoxy-α-D-xylo-hex-4-ulose + H2O in the cytosol. polysaccharide biosynthesis protein, encoded by (SF2109) or (SF3866) or (SF3030) or (SF2100).
Subsystem: UDP-N-acetyl-alpha-D-fucosamine biosynthesis

- UDP-N-acetyl-α-D-glucosamine => UDP-2-acetamido-2,6-dideoxy-α-D-xylo-hex-4-ulose + H2O in the cytosol. polysaccharide biosynthesis protein, encoded by (SF2109) or (SF3866) or (SF3030) or (SF2100).
Subsystem: UDP-N-acetyl-alpha-D-quinovosamine biosynthesis

- UDP-N-acetyl-α-D-glucosamine => UDP-2-acetamido-2,6-dideoxy-α-D-xylo-hex-4-ulose + H2O in the cytosol. polysaccharide biosynthesis protein, encoded by (SF2109) or (SF3866) or (SF3030) or (SF2100).
Subsystem: 2-acetamido-4-amino-2,4,6-trideoxy-alpha-D-galactosyl-diphospho-ditrans,octacis-undecaprenol biosynthesis